One subsystem of 742767.3 (emmamglass/ProbioticsAndWomensHealth), a genome-scale metabolic model of Dysgonomonas mossii DSM 22836: 21 reactions and 18 genes.
The model file names no subsystems; reactions are grouped by the subsystem or pathway that their identifiers have in BiGG, VMH, KEGG or MetaCyc, so a group may be only a fragment of its pathway.
Gene identifiers with a prefix, such as pet:PEIBARAKI_4387, appear to be sequence matches in KEGG and can belong to other species.

1. Phosphatidylserine 1-acylhydrolase, EC 3.1.1.32
   H2O + ps_BS <-> 2-Acyl-sn-glycero-3-phosphoserine + Carboxylic acid + H+  (cytosol)
   Genes: pet:PEIBARAKI_4387

2. Phosphatidylethanolamine 2-acylhydrolase, EC 3.1.1.4
   Phosphatidylethanolamine + H2O <-> L-2-Lysophosphatidylethanolamine + Carboxylic acid + H+  (cytosol)
   Genes: pet:PEIBARAKI_4387

3. Phosphatidylethanolamine 1-acylhydrolase, EC 3.1.1.32
   H2O + Phosphatidylethanolamine <-> L-1-Lysophosphatidylethanolamine + Carboxylic acid + H+  (cytosol)
   Genes: pet:PEIBARAKI_4387

4. L-2-Lysophosphatidylethanolamine aldehydohydrolase, EC 3.1.1.5
   L-1-Lysophosphatidylethanolamine + H2O <-> Glycerophosphoethanolamine + Carboxylic acid + H+  (cytosol)
   Genes: aym:YM304_37040 or dal:Dalk_2094

5. 1-Acyl-sn-glycero-3-phosphoethanolamine aldehydohydrolase, EC 3.1.1.5
   H2O + L-2-Lysophosphatidylethanolamine <-> Carboxylic acid + H+ + Glycerophosphoethanolamine  (cytosol)
   Genes: aym:YM304_37040 or dal:Dalk_2094

6. 2-Lysophosphatidylcholine Acylhydrolase, EC 3.1.1.5
   H2O + 2-Lysolecithin <-> Carboxylic acid + H+ + Glycerophosphocholine  (cytosol)
   Genes: aym:YM304_37040 or dal:Dalk_2094

7. 2-Acyl-sn-glycero-3-phosphocholine acylhydrolase, EC 3.1.1.5
   H2O + 3-Lysolecithin <-> Glycerophosphocholine + H+ + Fatty acid  (cytosol)
   Genes: aym:YM304_37040 or dal:Dalk_2094

8. Sn-Glycero-3-Phosphocholine Glycerophosphohydrolase, EC 3.1.4.2, 3.1.4.46
   H2O + Glycerophosphocholine -> Choline + H+ + Glycerol-3-phosphate  (cytosol)
   Genes: dys:G7050_02090 or euz:DVS28_a5011

9. RXN-6841, EC 1.1.5.3, 1.1.99.5
   FAD + Glycerol-3-phosphate <-> FADH2 + Glycerone-phosphate  (cytosol)
   Genes: bcae:A4V03_00540 or osp:Odosp_3327 or osp:Odosp_3326 or fnk:E1750_04400 or acou:A5CBH24_16850

10. 1.1.1.8-RXN, EC 1.1.1.94
   NAD + Glycerol-3-phosphate <-> NADH + H+ + Glycerone-phosphate  (cytosol)
   Genes: dys:G7050_02925

11. Glycerol-3-Phosphate Dehydrogenase (Nad(P)+)-(Nadp), EC 1.1.1.94
   NADP + Glycerol-3-phosphate <-> NADPH + H+ + Glycerone-phosphate  (cytosol)
   Genes: dys:G7050_02925

12. Phosphatidylcholine 2-acylhydrolase, EC 3.1.1.4
   Lecithin + H2O <-> 2-Lysolecithin + Fatty acid + H+  (cytosol)
   Genes: pet:PEIBARAKI_4387

13. Phosphatidylcholine 1-acylhydrolase, EC 3.1.1.32
   H2O + Lecithin <-> 3-Lysolecithin + H+ + Fatty acid  (cytosol)
   Genes: pet:PEIBARAKI_4387

14. Glycerophosphodiester phosphodiesterase (Glycerophosphoethanolamine), EC 3.1.4.2, 3.1.4.46
   H2O + Glycerophosphoethanolamine -> Aminoethanol + H+ + Glycerol-3-phosphate  (cytosol)
   Genes: dys:G7050_02090 or euz:DVS28_a5011

15. Phosphatidylglycerophosphate phosphohydrolase, EC 3.1.3.27
   Phosphatidylglycerophosphate + H2O <-> Phosphate + Phosphatidylglycerol  (cytosol)
   Genes: pin:Ping_1271 or pro:HMPREF0669_00777

16. cardiolipin synthase, EC 2.7.8.-
   2 Phosphatidylglycerol <-> Glycerol + Cardiolipin  (cytosol)
   Genes: app:CAP2UW1_2629 or dys:G7050_04155

17. CTP:phosphatidate cytidyltransferase, EC 2.7.7.41
   CTP + 1,2-diacyl-sn-glycerol 3-phosphate <-> PPi + CDP-diacylglycerol  (cytosol)
   Genes: dys:G7050_04395

18. Phsophatidyl-L-serine carboxy-lyase, EC 4.1.1.65
   H+ + ps_BS <-> CO2 + Phosphatidylethanolamine  (cytosol)
   Genes: dys:G7050_09590

19. S-Adenosyl-L-methionine:phosphatidylethanolamine N-methyltransferase, EC 2.1.1.17
   S-Adenosyl-L-methionine + Phosphatidylethanolamine <-> Phosphatidyl-N-methylethanolamine + S-Adenosyl-homocysteine + H+  (cytosol)
   Genes: labr:CHH27_00215

20. S-Adenosyl-L-Methionine:Phosphatidyl-N-Dimethylethanolamine N-Methyltransferase, EC 2.1.1.71
   Phosphatidyl-N-dimethylethanolamine + S-Adenosyl-L-methionine <-> S-Adenosyl-homocysteine + H+ + Lecithin  (cytosol)
   Genes: labr:CHH27_00215

21. Phosphatidyl-N-Methylethanolamine N-Methyltransferase, EC 2.1.1.71
   S-Adenosyl-L-methionine + Phosphatidyl-N-methylethanolamine <-> S-Adenosyl-homocysteine + H+ + Phosphatidyl-N-dimethylethanolamine  (cytosol)
   Genes: labr:CHH27_00215

Genes: app:CAP2UW1_2629, dys:G7050_04155, pet:PEIBARAKI_4387, pin:Ping_1271, pro:HMPREF0669_00777, aym:YM304_37040, dal:Dalk_2094, bcae:A4V03_00540, osp:Odosp_3327, osp:Odosp_3326, fnk:E1750_04400, acou:A5CBH24_16850, dys:G7050_02925, dys:G7050_04395, dys:G7050_09590, labr:CHH27_00215, dys:G7050_02090, euz:DVS28_a5011

Subsystem: Glycerophospholipid metabolism